# Metabolic pathways - Thalassolituus oleivorans MIL-1 (part 2 of 7)
KEGG pathway tol01100
Organism: Thalassolituus oleivorans MIL-1 (Prokaryotes > Bacteria > other Gammaproteobacteria > Thalassolituus)
The steps and any description are KEGG's general ones. This genome's genes are matched to them by orthology.

[Valine/isoleucine biosynthesis, pyruvate => valine / 2-oxobutanoate => isoleucine (module M00019, complete in this genome)]
(1) Pyruvate <=> (S)-2-Acetolactate. (S)-2-Acetolactate + CO2 <=> 2 Pyruvate (R00226, EC 2.2.1.6). Catalysed by acetolactate synthase I/II/III large subunit: TOL_2861; acetolactate synthase I/III small subunit: TOL_2860.
(2) (S)-2-Acetolactate <=> 3-Hydroxy-3-methyl-2-oxobutanoic acid (R05071, EC 1.1.1.86). Catalysed by ketol-acid reductoisomerase: TOL_3260.
(3) 3-Hydroxy-3-methyl-2-oxobutanoic acid => (R)-2,3-Dihydroxy-3-methylbutanoate. (R)-2,3-Dihydroxy-3-methylbutanoate + NADP+ <=> 3-Hydroxy-3-methyl-2-oxobutanoic acid + NADPH + H+ (R04440, EC 1.1.1.86). Catalysed by ketol-acid reductoisomerase: TOL_3260.
  Alternative to steps 2-3: (S)-2-Acetolactate => (R)-2,3-Dihydroxy-3-methylbutanoate. (R)-2,3-Dihydroxy-3-methylbutanoate + NADP+ <=> (S)-2-Acetolactate + NADPH + H+ (R04439, EC 1.1.1.86). Catalysed by ketol-acid reductoisomerase: TOL_3260.
(4) (R)-2,3-Dihydroxy-3-methylbutanoate <=> 3-Methyl-2-oxobutanoic acid. (R)-2,3-Dihydroxy-3-methylbutanoate <=> 3-Methyl-2-oxobutanoic acid + H2O (R04441, EC 4.2.1.9). Catalysed by dihydroxy-acid dehydratase: TOL_0360.
(5) 3-Methyl-2-oxobutanoic acid <=> L-Valine. L-Valine + 2-Oxoglutarate <=> 3-Methyl-2-oxobutanoic acid + L-Glutamate (R01214, EC 2.6.1.42). Catalysed by branched-chain amino acid aminotransferase: TOL_0297.
(6) New starting compound: 2-Oxobutanoate <=> (S)-2-Aceto-2-hydroxybutanoate. Pyruvate + 2-Oxobutanoate <=> (S)-2-Aceto-2-hydroxybutanoate + CO2 (R08648, EC 2.2.1.6). Catalysed by acetolactate synthase I/II/III large subunit: TOL_2861; acetolactate synthase I/III small subunit: TOL_2860.
(7) (S)-2-Aceto-2-hydroxybutanoate <=> (R)-3-Hydroxy-3-methyl-2-oxopentanoate (R05069, EC 1.1.1.86). Catalysed by ketol-acid reductoisomerase: TOL_3260.
(8) (R)-3-Hydroxy-3-methyl-2-oxopentanoate => (R)-2,3-Dihydroxy-3-methylpentanoate. (R)-2,3-Dihydroxy-3-methylpentanoate + NADP+ <=> (R)-3-Hydroxy-3-methyl-2-oxopentanoate + NADPH + H+ (R05068, EC 1.1.1.86). Catalysed by ketol-acid reductoisomerase: TOL_3260.
(9) (R)-2,3-Dihydroxy-3-methylpentanoate <=> (S)-3-Methyl-2-oxopentanoic acid. (R)-2,3-Dihydroxy-3-methylpentanoate <=> (S)-3-Methyl-2-oxopentanoic acid + H2O (R05070, EC 4.2.1.9). Catalysed by dihydroxy-acid dehydratase: TOL_0360.
(10) (S)-3-Methyl-2-oxopentanoic acid <=> L-Isoleucine. L-Isoleucine + 2-Oxoglutarate <=> (S)-3-Methyl-2-oxopentanoic acid + L-Glutamate (R02199, EC 2.6.1.42). Catalysed by branched-chain amino acid aminotransferase: TOL_0297.

[Heme biosynthesis, plants and bacteria, glutamate => heme (module M00121, complete in this genome)]
(1) L-Glutamate <=> L-Glutamyl-tRNA(Glu). tRNA(Glu) + L-Glutamate + ATP <=> L-Glutamyl-tRNA(Glu) + Diphosphate + AMP (R05578, EC 6.1.1.17). Catalysed by glutamyl-tRNA synthetase: TOL_1907.
(2) L-Glutamyl-tRNA(Glu) <=> (S)-4-Amino-5-oxopentanoate. L-Glutamyl-tRNA(Glu) + NADPH + H+ <=> (S)-4-Amino-5-oxopentanoate + tRNA(Glu) + NADP+ (R04109, EC 1.2.1.70). Catalysed by glutamyl-tRNA reductase: TOL_0834.
(3) (S)-4-Amino-5-oxopentanoate <=> 5-Aminolevulinate. 5-Aminolevulinate <=> (S)-4-Amino-5-oxopentanoate (R02272, EC 5.4.3.8). Catalysed by glutamate-1-semialdehyde 2,1-aminomutase: TOL_0308.
(4) 5-Aminolevulinate <=> Porphobilinogen. 2 5-Aminolevulinate <=> Porphobilinogen + 2 H2O (R00036, EC 4.2.1.24). Catalysed by porphobilinogen synthase: TOL_3559.
(5) Porphobilinogen <=> Hydroxymethylbilane. 4 Porphobilinogen + H2O <=> Hydroxymethylbilane + 4 Ammonia (R00084, EC 2.5.1.61). Catalysed by hydroxymethylbilane synthase: TOL_3675.
(6) Hydroxymethylbilane <=> Uroporphyrinogen III. Hydroxymethylbilane <=> Uroporphyrinogen III + H2O (R03165, EC 4.2.1.75). Catalysed by uroporphyrinogen-III synthase: TOL_3674.
(7) Uroporphyrinogen III <=> Coproporphyrinogen III. Uroporphyrinogen III <=> Coproporphyrinogen III + 4 CO2 (R03197, EC 4.1.1.37). Catalysed by uroporphyrinogen decarboxylase: TOL_3231.
(8) Coproporphyrinogen III <=> Protoporphyrinogen IX. Coproporphyrinogen III + Oxygen <=> Protoporphyrinogen IX + 2 CO2 + 2 H2O (R03220, EC 1.3.3.3). Catalysed by coproporphyrinogen III oxidase: TOL_0115. Alternatively: Coproporphyrinogen III + 2 S-Adenosyl-L-methionine <=> Protoporphyrinogen IX + 2 CO2 + 2 L-Methionine + 2 5'-Deoxyadenosine (R06895, EC 1.3.98.3). Catalysed by oxygen-independent coproporphyrinogen III oxidase: TOL_1065.
(9) Protoporphyrinogen IX <=> Protoporphyrin. Protoporphyrinogen IX + 3 Acceptor <=> Protoporphyrin + 3 Reduced acceptor (R12605, EC 1.3.99.-). Catalysed by protoporphyrinogen IX oxidase: TOL_0309.
(10) Protoporphyrin <=> Heme. Protoporphyrin + Fe2+ <=> Heme + 2 H+ (R00310, EC 4.98.1.1). Catalysed by protoporphyrin/coproporphyrin ferrochelatase: TOL_0876.

[Histidine biosynthesis, PRPP => histidine (module M00026, complete in this genome)]
(1) 5-Phospho-alpha-D-ribose 1-diphosphate <=> 1-(5-Phospho-D-ribosyl)-ATP. 1-(5-Phospho-D-ribosyl)-ATP + Diphosphate <=> ATP + 5-Phospho-alpha-D-ribose 1-diphosphate (R01071, EC 2.4.2.17). Catalysed by ATP phosphoribosyltransferase: TOL_3088; ATP phosphoribosyltransferase regulatory subunit: TOL_3020.
(2) 1-(5-Phospho-D-ribosyl)-ATP <=> Phosphoribosyl-AMP. 1-(5-Phospho-D-ribosyl)-ATP + H2O <=> Phosphoribosyl-AMP + Diphosphate (R04035, EC 3.6.1.31). Catalysed by phosphoribosyl-ATP pyrophosphohydrolase: TOL_0235.
(3) Phosphoribosyl-AMP <=> 5-(5-Phospho-D-ribosylaminoformimino)-1-(5-phosphoribosyl)-imidazole-4-carboxamide. Phosphoribosyl-AMP + H2O <=> 5-(5-Phospho-D-ribosylaminoformimino)-1-(5-phosphoribosyl)-imidazole-4-carboxamide (R04037, EC 3.5.4.19). Catalysed by phosphoribosyl-AMP cyclohydrolase: TOL_0236.
(4) 5-(5-Phospho-D-ribosylaminoformimino)-1-(5-phosphoribosyl)-imidazole-4-carboxamide <=> N-(5'-Phospho-D-1'-ribulosylformimino)-5-amino-1-(5''-phospho-D-ribosyl)-4-imidazolecarboxamide (R04640, EC 5.3.1.16). Catalysed by phosphoribosylformimino-5-aminoimidazole carboxamide ribotide isomerase: TOL_0357.
(5) N-(5'-Phospho-D-1'-ribulosylformimino)-5-amino-1-(5''-phospho-D-ribosyl)-4-imidazolecarboxamide <=> D-erythro-1-(Imidazol-4-yl)glycerol 3-phosphate. N-(5'-Phospho-D-1'-ribulosylformimino)-5-amino-1-(5''-phospho-D-ribosyl)-4-imidazolecarboxamide + L-Glutamine <=> D-erythro-1-(Imidazol-4-yl)glycerol 3-phosphate + 1-(5'-Phosphoribosyl)-5-amino-4-imidazolecarboxamide + L-Glutamate (R04558, EC 4.3.2.10). Catalysed by imidazole glycerol-phosphate synthase subunit HisF: TOL_0358; imidazole glycerol-phosphate synthase subunit HisH: TOL_0356.
(6) D-erythro-1-(Imidazol-4-yl)glycerol 3-phosphate <=> 3-(Imidazol-4-yl)-2-oxopropyl phosphate. D-erythro-1-(Imidazol-4-yl)glycerol 3-phosphate <=> 3-(Imidazol-4-yl)-2-oxopropyl phosphate + H2O (R03457, EC 4.2.1.19). Catalysed by imidazoleglycerol-phosphate dehydratase: TOL_0355.
(7) 3-(Imidazol-4-yl)-2-oxopropyl phosphate <=> L-Histidinol phosphate. L-Histidinol phosphate + 2-Oxoglutarate <=> 3-(Imidazol-4-yl)-2-oxopropyl phosphate + L-Glutamate (R03243, EC 2.6.1.9). Catalysed by histidinol-phosphate aminotransferase: TOL_2287, TOL_3086.
(8) L-Histidinol phosphate <=> L-Histidinol. L-Histidinol phosphate + H2O <=> L-Histidinol + Orthophosphate (R03013, EC 3.1.3.15). Catalysed by histidinol-phosphatase: TOL_3604.
(9) L-Histidinol <=> L-Histidinal. L-Histidinol + NAD+ <=> L-Histidinal + NADH + H+ (R03012, EC 1.1.1.23). Catalysed by histidinol dehydrogenase: TOL_3087.
(10) L-Histidinal <=> L-Histidine. L-Histidinal + H2O + NAD+ <=> L-Histidine + NADH + H+ (R01163, EC 1.1.1.23). Catalysed by histidinol dehydrogenase: TOL_3087.

[Lysine biosynthesis, succinyl-DAP pathway, aspartate => lysine (module M00016, complete in this genome)]
(1) L-Aspartate <=> 4-Phospho-L-aspartate. ATP + L-Aspartate <=> ADP + 4-Phospho-L-aspartate (R00480, EC 2.7.2.4). Catalysed by aspartate kinase: TOL_0447, TOL_3539.
(2) 4-Phospho-L-aspartate <=> L-Aspartate 4-semialdehyde. L-Aspartate 4-semialdehyde + Orthophosphate + NADP+ <=> 4-Phospho-L-aspartate + NADPH + H+ (R02291, EC 1.2.1.11). Catalysed by aspartate-semialdehyde dehydrogenase: TOL_1531.
(3) L-Aspartate 4-semialdehyde <=> (2S,4S)-4-Hydroxy-2,3,4,5-tetrahydrodipicolinate. L-Aspartate 4-semialdehyde + Pyruvate <=> (2S,4S)-4-Hydroxy-2,3,4,5-tetrahydrodipicolinate + H2O (R10147, EC 4.3.3.7). Catalysed by 4-hydroxy-tetrahydrodipicolinate synthase: TOL_2130.
(4) (2S,4S)-4-Hydroxy-2,3,4,5-tetrahydrodipicolinate <=> 2,3,4,5-Tetrahydrodipicolinate. 2,3,4,5-Tetrahydrodipicolinate + NAD+ + H2O <=> (2S,4S)-4-Hydroxy-2,3,4,5-tetrahydrodipicolinate + NADH + H+ (R04198, EC 1.17.1.8). Catalysed by 4-hydroxy-tetrahydrodipicolinate reductase: TOL_2737. Alternatively: 2,3,4,5-Tetrahydrodipicolinate + NADP+ + H2O <=> (2S,4S)-4-Hydroxy-2,3,4,5-tetrahydrodipicolinate + NADPH + H+ (R04199, EC 1.17.1.8). Catalysed by 4-hydroxy-tetrahydrodipicolinate reductase: TOL_2737.
(5) 2,3,4,5-Tetrahydrodipicolinate <=> N-Succinyl-2-L-amino-6-oxoheptanedioate. Succinyl-CoA + 2,3,4,5-Tetrahydrodipicolinate + H2O <=> CoA + N-Succinyl-2-L-amino-6-oxoheptanedioate (R04365, EC 2.3.1.117). Catalysed by 2,3,4,5-tetrahydropyridine-2,6-dicarboxylate N-succinyltransferase: TOL_2359.
(6) N-Succinyl-2-L-amino-6-oxoheptanedioate <=> N-Succinyl-LL-2,6-diaminoheptanedioate. N-Succinyl-LL-2,6-diaminoheptanedioate + 2-Oxoglutarate <=> N-Succinyl-2-L-amino-6-oxoheptanedioate + L-Glutamate (R04475, EC 2.6.1.17). Catalysed by acetylornithine/N-succinyldiaminopimelate aminotransferase: TOL_2463; N-succinyldiaminopimelate aminotransferase: TOL_3262.
(7) N-Succinyl-LL-2,6-diaminoheptanedioate <=> LL-2,6-Diaminoheptanedioate. N-Succinyl-LL-2,6-diaminoheptanedioate + H2O <=> Succinate + LL-2,6-Diaminoheptanedioate (R02734, EC 3.5.1.18). Catalysed by succinyl-diaminopimelate desuccinylase: TOL_1347.
(8) LL-2,6-Diaminoheptanedioate <=> meso-2,6-Diaminoheptanedioate (R02735, EC 5.1.1.7). Catalysed by diaminopimelate epimerase: TOL_0260.
(9) meso-2,6-Diaminoheptanedioate <=> L-Lysine. meso-2,6-Diaminoheptanedioate <=> L-Lysine + CO2 (R00451, EC 4.1.1.20). Catalysed by diaminopimelate decarboxylase: TOL_0261.

[Cobalamin biosynthesis, cobyrinate a,c-diamide => cobalamin (module M00122, complete in this genome)]
(1) Cob(II)yrinate a,c diamide <=> Adenosyl cobyrinate a,c diamide. 2 ATP + 2 Cob(II)yrinate a,c diamide + [Reduced NADPH---hemoprotein reductase] <=> 2 Triphosphate + 2 Adenosyl cobyrinate a,c diamide + [Oxidized NADPH---hemoprotein reductase] (R12184, EC 2.5.1.17). Catalysed by cob(I)alamin adenosyltransferase: TOL_2832; cob(I)alamin adenosyltransferase: TOL_0705.
(2) Adenosyl cobyrinate a,c diamide <=> Adenosyl cobyrinate hexaamide. Adenosyl cobyrinate a,c diamide + 4 L-Glutamine + 4 ATP + 4 H2O <=> Adenosyl cobyrinate hexaamide + 4 L-Glutamate + 4 Orthophosphate + 4 ADP (R05225, EC 6.3.5.10). Catalysed by adenosylcobyric acid synthase: TOL_0703.
(3) Adenosyl cobyrinate hexaamide <=> Adenosyl cobinamide. ATP + Adenosyl cobyrinate hexaamide + (R)-1-Aminopropan-2-ol <=> ADP + Orthophosphate + Adenosyl cobinamide (R07302, EC 6.3.1.10). Catalysed by cobalamin biosynthesis protein CobC: TOL_0870; adenosylcobinamide-phosphate synthase: TOL_0869.
(4) Adenosyl cobinamide <=> Adenosyl cobinamide phosphate. Adenosyl cobinamide + ATP <=> Adenosyl cobinamide phosphate + ADP (R05221, EC 2.7.1.156). Catalysed by adenosylcobinamide kinase / adenosylcobinamide-phosphate guanylyltransferase: TOL_0699. Alternatively: Adenosyl cobinamide + GTP <=> Adenosyl cobinamide phosphate + GDP (R06558, EC 2.7.1.156). Catalysed by adenosylcobinamide kinase / adenosylcobinamide-phosphate guanylyltransferase: TOL_0699.
  Alternative to steps 3-4: Adenosyl cobyrinate hexaamide <=> Adenosyl cobinamide phosphate. Adenosyl cobyrinate hexaamide + D-1-Aminopropan-2-ol O-phosphate + ATP <=> Adenosyl cobinamide phosphate + ADP + Orthophosphate (R06529, EC 6.3.1.10). Catalysed by cobalamin biosynthesis protein CobC: TOL_0870; adenosylcobinamide-phosphate synthase: TOL_0869.
(5) Adenosyl cobinamide phosphate <=> Adenosine-GDP-cobinamide. Adenosyl cobinamide phosphate + GTP <=> Adenosine-GDP-cobinamide + Diphosphate (R05222, EC 2.7.7.62). Catalysed by adenosylcobinamide kinase / adenosylcobinamide-phosphate guanylyltransferase: TOL_0699.
(6) New starting compound: Dimethylbenzimidazole <=> N1-(5-Phospho-alpha-D-ribosyl)-5,6-dimethylbenzimidazole. Nicotinate D-ribonucleotide + Dimethylbenzimidazole <=> Nicotinate + N1-(5-Phospho-alpha-D-ribosyl)-5,6-dimethylbenzimidazole + H+ (R04148, EC 2.4.2.21). Catalysed by nicotinate-nucleotide--dimethylbenzimidazole phosphoribosyltransferase: TOL_0700.
(7) N1-(5-Phospho-alpha-D-ribosyl)-5,6-dimethylbenzimidazole <=> alpha-Ribazole. N1-(5-Phospho-alpha-D-ribosyl)-5,6-dimethylbenzimidazole + H2O <=> alpha-Ribazole + Orthophosphate (R04594, EC 3.1.3.73). Catalysed by alpha-ribazole phosphatase: TOL_0701.
(8) Adenosine-GDP-cobinamide + alpha-Ribazole <=> Cobamide coenzyme. Cobamide coenzyme + GMP <=> Adenosine-GDP-cobinamide + alpha-Ribazole (R05223, EC 2.7.8.26). Catalysed by adenosylcobinamide-GDP ribazoletransferase: TOL_0702.

[Riboflavin biosynthesis, plants and bacteria, GTP => riboflavin/FMN/FAD (module M00125, complete in this genome)]
(1) GTP <=> 2,5-Diamino-6-(5-phospho-D-ribosylamino)pyrimidin-4(3H)-one. GTP + 4 H2O <=> Formate + 2,5-Diamino-6-(5-phospho-D-ribosylamino)pyrimidin-4(3H)-one + 2 Orthophosphate (R00425, EC 3.5.4.25). Catalysed by GTP cyclohydrolase II: TOL_3213; 3,4-dihydroxy 2-butanone 4-phosphate synthase / GTP cyclohydrolase II: TOL_3145.
(2) 2,5-Diamino-6-(5-phospho-D-ribosylamino)pyrimidin-4(3H)-one <=> 5-Amino-6-(5'-phosphoribosylamino)uracil. 2,5-Diamino-6-(5-phospho-D-ribosylamino)pyrimidin-4(3H)-one + H2O <=> 5-Amino-6-(5'-phosphoribosylamino)uracil + Ammonia (R03459, EC 3.5.4.26). Catalysed by diaminohydroxyphosphoribosylaminopyrimidine deaminase / 5-amino-6-(5-phosphoribosylamino)uracil reductase: TOL_3143.
(3) 5-Amino-6-(5'-phosphoribosylamino)uracil <=> 5-Amino-6-(5'-phospho-D-ribitylamino)uracil. 5-Amino-6-(5'-phospho-D-ribitylamino)uracil + NADP+ <=> 5-Amino-6-(5'-phosphoribosylamino)uracil + NADPH + H+ (R03458, EC 1.1.1.193). Catalysed by diaminohydroxyphosphoribosylaminopyrimidine deaminase / 5-amino-6-(5-phosphoribosylamino)uracil reductase: TOL_3143.
(4) 5-Amino-6-(5'-phospho-D-ribitylamino)uracil <=> 5-Amino-6-(1-D-ribitylamino)uracil. 5-Amino-6-(5'-phospho-D-ribitylamino)uracil + H2O <=> 5-Amino-6-(1-D-ribitylamino)uracil + Orthophosphate (R07280, EC 3.1.3.104). Catalysed by FMN hydrolase / 5-amino-6-(5-phospho-D-ribitylamino)uracil phosphatase: TOL_0258.
(5) New starting compound: D-Ribulose 5-phosphate <=> L-3,4-Dihydroxybutan-2-one 4-phosphate. D-Ribulose 5-phosphate <=> L-3,4-Dihydroxybutan-2-one 4-phosphate + Formate (R07281, EC 4.1.99.12). Catalysed by 3,4-dihydroxy 2-butanone 4-phosphate synthase / GTP cyclohydrolase II: TOL_3145.
(6) 5-Amino-6-(1-D-ribitylamino)uracil + L-3,4-Dihydroxybutan-2-one 4-phosphate <=> 6,7-Dimethyl-8-(D-ribityl)lumazine. 5-Amino-6-(1-D-ribitylamino)uracil + L-3,4-Dihydroxybutan-2-one 4-phosphate <=> 6,7-Dimethyl-8-(D-ribityl)lumazine + 2 H2O + Orthophosphate (R04457, EC 2.5.1.78). Catalysed by 6,7-dimethyl-8-ribityllumazine synthase: TOL_0740, TOL_3146.
(7) 6,7-Dimethyl-8-(D-ribityl)lumazine <=> Riboflavin. 2 6,7-Dimethyl-8-(D-ribityl)lumazine <=> Riboflavin + 5-Amino-6-(1-D-ribitylamino)uracil (R00066, EC 2.5.1.9). Catalysed by riboflavin synthase: TOL_1211, TOL_3144.
(8) Riboflavin <=> FMN. ATP + Riboflavin <=> ADP + FMN (R00549, EC 2.7.1.26). Catalysed by riboflavin kinase / FMN adenylyltransferase: TOL_2880.
(9) FMN <=> FAD. ATP + FMN <=> Diphosphate + FAD (R00161, EC 2.7.7.2). Catalysed by riboflavin kinase / FMN adenylyltransferase: TOL_2880.

[Deoxyribonucleotide biosynthesis, ADP/GDP/CDP/UDP => dATP/dGTP/dCTP/dUTP (module M00053, complete in this genome)]
(1) ADP <=> dADP. dADP + Thioredoxin disulfide + H2O <=> Thioredoxin + ADP (R02017, EC 1.17.4.1). Catalysed by ribonucleoside-diphosphate reductase alpha chain: TOL_2471; ribonucleoside-diphosphate reductase beta chain: TOL_2472.
(2) dADP <=> dATP. ATP + dADP <=> ADP + dATP (R01137, EC 2.7.4.6). Catalysed by nucleoside-diphosphate kinase: TOL_0948.
(3) New starting compound: GDP <=> dGDP. dGDP + Thioredoxin disulfide + H2O <=> GDP + Thioredoxin (R02019, EC 1.17.4.1). Catalysed by ribonucleoside-diphosphate reductase alpha chain: TOL_2471; ribonucleoside-diphosphate reductase beta chain: TOL_2472.
(4) dGDP <=> dGTP. ATP + dGDP <=> ADP + dGTP (R01857, EC 2.7.4.6). Catalysed by nucleoside-diphosphate kinase: TOL_0948.
(5) New starting compound: CDP <=> dCDP. dCDP + Thioredoxin disulfide + H2O <=> Thioredoxin + CDP (R02024, EC 1.17.4.1). Catalysed by ribonucleoside-diphosphate reductase alpha chain: TOL_2471; ribonucleoside-diphosphate reductase beta chain: TOL_2472.
(6) dCDP <=> dCTP. ATP + dCDP <=> ADP + dCTP (R02326, EC 2.7.4.6). Catalysed by nucleoside-diphosphate kinase: TOL_0948.
(7) New starting compound: UDP <=> dUDP. dUDP + Thioredoxin disulfide + H2O <=> Thioredoxin + UDP (R02018, EC 1.17.4.1). Catalysed by ribonucleoside-diphosphate reductase alpha chain: TOL_2471; ribonucleoside-diphosphate reductase beta chain: TOL_2472.
(8) dUDP <=> dUTP. ATP + dUDP <=> ADP + dUTP (R02331, EC 2.7.4.6). Catalysed by nucleoside-diphosphate kinase: TOL_0948.

[Gluconeogenesis, oxaloacetate => fructose-6P (module M00003, complete in this genome)]
(1) Oxaloacetate <=> Phosphoenolpyruvate. ATP + Oxaloacetate <=> ADP + Phosphoenolpyruvate + CO2 (R00341, EC 4.1.1.49). Catalysed by phosphoenolpyruvate carboxykinase (ATP): TOL_3635.
(2) Phosphoenolpyruvate <=> 2-Phospho-D-glycerate. 2-Phospho-D-glycerate <=> Phosphoenolpyruvate + H2O (R00658, EC 4.2.1.11). Catalysed by enolase 1/2/3: TOL_3076.
(3) 2-Phospho-D-glycerate <=> 3-Phospho-D-glycerate (R01518, EC 5.4.2.12). Catalysed by 2,3-bisphosphoglycerate-independent phosphoglycerate mutase: TOL_2978.
(4) 3-Phospho-D-glycerate <=> 3-Phospho-D-glyceroyl phosphate. ATP + 3-Phospho-D-glycerate <=> ADP + 3-Phospho-D-glyceroyl phosphate (R01512, EC 2.7.2.3). Catalysed by phosphoglycerate kinase: TOL_3269.
(5) 3-Phospho-D-glyceroyl phosphate <=> D-Glyceraldehyde 3-phosphate. D-Glyceraldehyde 3-phosphate + Orthophosphate + NAD+ <=> 3-Phospho-D-glyceroyl phosphate + NADH + H+ (R01061, EC 1.2.1.12). Catalysed by glyceraldehyde 3-phosphate dehydrogenase (phosphorylating): TOL_2077.
(6) D-Glyceraldehyde 3-phosphate <=> Glycerone phosphate (R01015, EC 5.3.1.1). Catalysed by triosephosphate isomerase (TIM): TOL_2721.
(7) Glycerone phosphate + D-Glyceraldehyde 3-phosphate <=> D-Fructose 1,6-bisphosphate. D-Fructose 1,6-bisphosphate <=> Glycerone phosphate + D-Glyceraldehyde 3-phosphate (R01068, EC 4.1.2.13). Catalysed by fructose-bisphosphate aldolase, class II: TOL_3268.
(8) D-Fructose 1,6-bisphosphate <=> D-Fructose 6-phosphate. D-Fructose 1,6-bisphosphate + H2O <=> D-Fructose 6-phosphate + Orthophosphate (R00762, EC 3.1.3.11). Catalysed by fructose-1,6-bisphosphatase I: TOL_0667.

[Siroheme biosynthesis, glutamyl-tRNA => siroheme (module M00846, complete in this genome)]
(1) L-Glutamyl-tRNA(Glu) <=> (S)-4-Amino-5-oxopentanoate. Reaction R04109 (TOL_0834), as in step 2 of module M00121.
(2) (S)-4-Amino-5-oxopentanoate <=> 5-Aminolevulinate. Reaction R02272 (TOL_0308), as in step 3 of module M00121.
(3) 5-Aminolevulinate <=> Porphobilinogen. Reaction R00036 (TOL_3559), as in step 4 of module M00121.
(4) Porphobilinogen <=> Hydroxymethylbilane. Reaction R00084 (TOL_3675), as in step 5 of module M00121.
(5) Hydroxymethylbilane <=> Uroporphyrinogen III. Reaction R03165 (TOL_3674), as in step 6 of module M00121.
(6) Uroporphyrinogen III <=> Precorrin 2. 2 S-Adenosyl-L-methionine + Uroporphyrinogen III <=> 2 S-Adenosyl-L-homocysteine + Precorrin 2 (R03194, EC 2.1.1.107). Catalysed by uroporphyrin-III C-methyltransferase / precorrin-2 dehydrogenase / sirohydrochlorin ferrochelatase: TOL_1786; uroporphyrin-III C-methyltransferase: TOL_1445; uroporphyrin-III C-methyltransferase: TOL_3673.
(7) Precorrin 2 <=> Sirohydrochlorin. Precorrin 2 + NAD+ <=> Sirohydrochlorin + NADH + H+ (R03947, EC 1.3.1.76). Catalysed by uroporphyrin-III C-methyltransferase / precorrin-2 dehydrogenase / sirohydrochlorin ferrochelatase: TOL_1786.
(8) Sirohydrochlorin <=> Siroheme. Siroheme + 2 H+ <=> Fe2+ + Sirohydrochlorin (R02864, EC 4.99.1.4). Catalysed by uroporphyrin-III C-methyltransferase / precorrin-2 dehydrogenase / sirohydrochlorin ferrochelatase: TOL_1786.

[Methylcitrate cycle (module M00982, complete in this genome)]
(1) Oxaloacetate + Propanoyl-CoA <=> 2-Methylcitrate. 2-Methylcitrate + CoA <=> Propanoyl-CoA + Oxaloacetate + H2O (R00931, EC 2.3.3.5). Catalysed by 2-methylcitrate synthase: TOL_1636.
(2) 2-Methylcitrate <=> 2-Methyl-trans-aconitate. 2-Methylcitrate <=> 2-Methyl-trans-aconitate + H2O (R11263, EC 4.2.1.117). Catalysed by 2-methylcitrate dehydratase (2-methyl-trans-aconitate forming): TOL_1637.
(3) 2-Methyl-trans-aconitate <=> (Z)-But-2-ene-1,2,3-tricarboxylate (R11264, EC 5.3.3.-). Catalysed by 2-methylaconitate isomerase: TOL_1639.
(4) (Z)-But-2-ene-1,2,3-tricarboxylate <=> (2S,3R)-3-Hydroxybutane-1,2,3-tricarboxylate. (2S,3R)-3-Hydroxybutane-1,2,3-tricarboxylate <=> (Z)-But-2-ene-1,2,3-tricarboxylate + H2O (R04425, EC 4.2.1.99). Catalysed by aconitate hydratase 2 / 2-methylisocitrate dehydratase: TOL_1956; aconitate hydratase A / 2-methylisocitrate dehydratase: TOL_1693, TOL_1963.
(5) (2S,3R)-3-Hydroxybutane-1,2,3-tricarboxylate <=> Succinate. (2S,3R)-3-Hydroxybutane-1,2,3-tricarboxylate <=> Pyruvate + Succinate (R00409, EC 4.1.3.30). Catalysed by isocitrate/methylisocitrate lyase: TOL_2424; methylisocitrate lyase: TOL_1635.
(6) Succinate <=> Fumarate. Reaction R02164 (TOL_1492, TOL_1493, TOL_1490, TOL_1491), as in step 8 of module M00009.
(7) Fumarate <=> (S)-Malate. Reaction R01082 (TOL_0619, TOL_3154), as in step 9 of module M00009.
(8) (S)-Malate <=> Oxaloacetate. Reaction R00361 (TOL_0759, TOL_1426), as in step 10 of module M00009.

[Shikimate pathway, phosphoenolpyruvate + erythrose-4P => chorismate (module M00022, complete in this genome)]
(1) Phosphoenolpyruvate + D-Erythrose 4-phosphate <=> 2-Dehydro-3-deoxy-D-arabino-heptonate 7-phosphate. Phosphoenolpyruvate + D-Erythrose 4-phosphate + H2O <=> 2-Dehydro-3-deoxy-D-arabino-heptonate 7-phosphate + Orthophosphate (R01826, EC 2.5.1.54). Catalysed by 3-deoxy-7-phosphoheptulonate synthase: TOL_1615.
(2) 2-Dehydro-3-deoxy-D-arabino-heptonate 7-phosphate <=> 3-Dehydroquinate. 2-Dehydro-3-deoxy-D-arabino-heptonate 7-phosphate <=> 3-Dehydroquinate + Orthophosphate (R03083, EC 4.2.3.4). Catalysed by 3-dehydroquinate synthase: TOL_3236.
(3) 3-Dehydroquinate <=> 3-Dehydroshikimate. 3-Dehydroquinate <=> 3-Dehydroshikimate + H2O (R03084, EC 4.2.1.10). Catalysed by 3-dehydroquinate dehydratase II: TOL_2850.
(4) 3-Dehydroshikimate <=> Shikimate. Shikimate + NADP+ <=> 3-Dehydroshikimate + NADPH + H+ (R02413, EC 1.1.1.25). Catalysed by shikimate dehydrogenase: TOL_0114.
(5) Shikimate <=> Shikimate 3-phosphate. ATP + Shikimate <=> ADP + Shikimate 3-phosphate (R02412, EC 2.7.1.71). Catalysed by shikimate kinase: TOL_3237.
(6) Shikimate 3-phosphate <=> 5-O-(1-Carboxyvinyl)-3-phosphoshikimate. Phosphoenolpyruvate + Shikimate 3-phosphate <=> Orthophosphate + 5-O-(1-Carboxyvinyl)-3-phosphoshikimate (R03460, EC 2.5.1.19). Catalysed by cyclohexadieny/prephenate dehydrogenase / 3-phosphoshikimate 1-carboxyvinyltransferase: TOL_2286.
(7) 5-O-(1-Carboxyvinyl)-3-phosphoshikimate <=> Chorismate. 5-O-(1-Carboxyvinyl)-3-phosphoshikimate <=> Chorismate + Orthophosphate (R01714, EC 4.2.3.5). Catalysed by chorismate synthase: TOL_2317.

[Pyridoxal phosphate biosynthesis, erythrose-4P => pyridoxal-P (module M00124, complete in this genome)]
(1) D-Erythrose 4-phosphate <=> 4-Phospho-D-erythronate. D-Erythrose 4-phosphate + NAD+ + H2O <=> 4-Phospho-D-erythronate + NADH + H+ (R01825, EC 1.2.1.72). Catalysed by D-erythrose 4-phosphate dehydrogenase: TOL_3270.
(2) 4-Phospho-D-erythronate <=> 2-Oxo-3-hydroxy-4-phosphobutanoate. 4-Phospho-D-erythronate + NAD+ <=> 2-Oxo-3-hydroxy-4-phosphobutanoate + NADH + H+ (R04210, EC 1.1.1.290). Catalysed by erythronate-4-phosphate dehydrogenase: TOL_1953.
(3) 2-Oxo-3-hydroxy-4-phosphobutanoate <=> O-Phospho-4-hydroxy-L-threonine. O-Phospho-4-hydroxy-L-threonine + 2-Oxoglutarate <=> 2-Oxo-3-hydroxy-4-phosphobutanoate + L-Glutamate (R05085, EC 2.6.1.52). Catalysed by phosphoserine aminotransferase: TOL_2289.
(4) O-Phospho-4-hydroxy-L-threonine <=> 2-Amino-3-oxo-4-phosphonooxybutyrate. O-Phospho-4-hydroxy-L-threonine + NAD+ <=> 2-Amino-3-oxo-4-phosphonooxybutyrate + NADH + H+ (R05681, EC 1.1.1.262). Catalysed by 4-hydroxythreonine-4-phosphate dehydrogenase: TOL_0599.
(5) 2-Amino-3-oxo-4-phosphonooxybutyrate <=> 3-Amino-2-oxopropyl phosphate. 2-Amino-3-oxo-4-phosphonooxybutyrate <=> 3-Amino-2-oxopropyl phosphate + CO2 (R07406, EC 1.1.1.262). Catalysed by 4-hydroxythreonine-4-phosphate dehydrogenase: TOL_0599.
(6) 3-Amino-2-oxopropyl phosphate <=> Pyridoxine phosphate. 3-Amino-2-oxopropyl phosphate + 1-Deoxy-D-xylulose 5-phosphate <=> Pyridoxine phosphate + Orthophosphate + 2 H2O (R05838, EC 2.6.99.2). Catalysed by pyridoxine 5-phosphate synthase: TOL_0924.
(7) Pyridoxine phosphate <=> Pyridoxal phosphate. Pyridoxine phosphate + Oxygen <=> Hydrogen peroxide + Pyridoxal phosphate (R00278, EC 1.4.3.5). Catalysed by pyridoxamine 5'-phosphate oxidase: TOL_1275.

[UDP-MurNAc biosynthesis, Fru-6P => UDP-MurNAc (module M00995, complete in this genome)]
(1) D-Fructose 6-phosphate <=> D-Glucosamine 6-phosphate. L-Glutamine + D-Fructose 6-phosphate <=> L-Glutamate + D-Glucosamine 6-phosphate (R00768, EC 2.6.1.16). Catalysed by glutamine---fructose-6-phosphate transaminase (isomerizing): TOL_0072.
(2) D-Glucosamine 6-phosphate <=> alpha-D-Glucosamine 1-phosphate. alpha-D-Glucosamine 1-phosphate <=> D-Glucosamine 6-phosphate (R02060, EC 5.4.2.10). Catalysed by phosphoglucosamine mutase: TOL_2722.
(3) alpha-D-Glucosamine 1-phosphate <=> N-Acetyl-alpha-D-glucosamine 1-phosphate. Acetyl-CoA + alpha-D-Glucosamine 1-phosphate <=> CoA + N-Acetyl-alpha-D-glucosamine 1-phosphate (R05332, EC 2.3.1.157). Catalysed by bifunctional UDP-N-acetylglucosamine pyrophosphorylase / glucosamine-1-phosphate N-acetyltransferase: TOL_3367.
(4) N-Acetyl-alpha-D-glucosamine 1-phosphate <=> UDP-N-acetyl-alpha-D-glucosamine. UTP + N-Acetyl-alpha-D-glucosamine 1-phosphate <=> Diphosphate + UDP-N-acetyl-alpha-D-glucosamine (R00416, EC 2.7.7.23). Catalysed by bifunctional UDP-N-acetylglucosamine pyrophosphorylase / glucosamine-1-phosphate N-acetyltransferase: TOL_3367.
(5) UDP-N-acetyl-alpha-D-glucosamine <=> UDP-N-acetyl-3-(1-carboxyvinyl)-D-glucosamine. Phosphoenolpyruvate + UDP-N-acetyl-alpha-D-glucosamine <=> UDP-N-acetyl-3-(1-carboxyvinyl)-D-glucosamine + Orthophosphate (R00660, EC 2.5.1.7). Catalysed by UDP-N-acetylglucosamine 1-carboxyvinyltransferase: TOL_3089.
(6) UDP-N-acetyl-3-(1-carboxyvinyl)-D-glucosamine <=> UDP-N-acetylmuramate. UDP-N-acetylmuramate + NAD+ <=> UDP-N-acetyl-3-(1-carboxyvinyl)-D-glucosamine + NADH + H+ (R03191, EC 1.3.1.98). Catalysed by UDP-N-acetylmuramate dehydrogenase: TOL_1874. Alternatively: UDP-N-acetylmuramate + NADP+ <=> UDP-N-acetyl-3-(1-carboxyvinyl)-D-glucosamine + NADPH + H+ (R03192, EC 1.3.1.98). Catalysed by UDP-N-acetylmuramate dehydrogenase: TOL_1874.

[Tryptophan biosynthesis, chorismate => tryptophan (module M00023, complete in this genome)]
(1) Chorismate <=> Anthranilate. Chorismate + Ammonia <=> Anthranilate + Pyruvate + H2O (R00985, EC 4.1.3.27). Catalysed by anthranilate synthase component I: TOL_0649; anthranilate synthase component II: TOL_0650. Alternatively: Chorismate + L-Glutamine <=> Anthranilate + Pyruvate + L-Glutamate (R00986, EC 4.1.3.27). Catalysed by anthranilate synthase component I: TOL_0649; anthranilate synthase component II: TOL_0650.
(2) Anthranilate <=> N-(5-Phospho-D-ribosyl)anthranilate. N-(5-Phospho-D-ribosyl)anthranilate + Diphosphate <=> Anthranilate + 5-Phospho-alpha-D-ribose 1-diphosphate (R01073, EC 2.4.2.18). Catalysed by anthranilate phosphoribosyltransferase: TOL_0651.
(3) N-(5-Phospho-D-ribosyl)anthranilate <=> 1-(2-Carboxyphenylamino)-1-deoxy-D-ribulose 5-phosphate (R03509, EC 5.3.1.24). Catalysed by phosphoribosylanthranilate isomerase: TOL_1536.
(4) 1-(2-Carboxyphenylamino)-1-deoxy-D-ribulose 5-phosphate <=> Indoleglycerol phosphate. 1-(2-Carboxyphenylamino)-1-deoxy-D-ribulose 5-phosphate <=> Indoleglycerol phosphate + CO2 + H2O (R03508, EC 4.1.1.48). Catalysed by indole-3-glycerol phosphate synthase: TOL_0652.
(5) Indoleglycerol phosphate <=> L-Tryptophan. L-Serine + Indoleglycerol phosphate <=> L-Tryptophan + D-Glyceraldehyde 3-phosphate + H2O (R02722, EC 4.2.1.20). Catalysed by tryptophan synthase alpha chain: TOL_1538; tryptophan synthase beta chain: TOL_1537.

[Ornithine biosynthesis, glutamate => ornithine (module M00028, complete in this genome)]
(1) L-Glutamate <=> N-Acetyl-L-glutamate. Acetyl-CoA + L-Glutamate <=> CoA + N-Acetyl-L-glutamate (R00259, EC 2.3.1.1). Catalysed by glutamate N-acetyltransferase / amino-acid N-acetyltransferase: TOL_0811; amino-acid N-acetyltransferase: TOL_3584.
(2) N-Acetyl-L-glutamate <=> N-Acetyl-L-glutamate 5-phosphate. ATP + N-Acetyl-L-glutamate <=> ADP + N-Acetyl-L-glutamate 5-phosphate (R02649, EC 2.7.2.8). Catalysed by acetylglutamate kinase: TOL_0207.
